De Novo Triacylglycerol Biosynthesis TG(10:0/18:0/18:0) (SMP0026646, PW027521)

Organism: Homo sapiens
Category: Metabolite Pathway / Metabolic

Summary
A triglyceride (TG, triacylglycerol, TAG, or triacylglyceride) is an ester derived from glycerol and three fatty acids. Triglycerides are the main constituents of body fat in humans and other animals, as well as vegetable fat. They are also present in the blood to enable the bidirectional transference of adipose fat and blood glucose from the liver, and are a major component of human skin oils. (Wikipedia) De novo biosynthesis of triglycerides is also known as the phosphatidic acid pathway, and it is mainly associated with the liver and adipose tissue. All membrane-localized enzymes are coloured dark green in the image. First, dihydroxyacetone phosphate (or glycerone phosphate) from glycolysis is used by the cytosolic enzyme glycerol-3-phosphate dehydrogenase [NAD(+)] to synthesize sn-glycerol 3-phosphate. Second, the mitochondrial outer membrane enzyme glycerol-3-phosphate acyltransferase esterifies an acyl-group to the sn-1 position of sn-glycerol 3-phosphate to form 1-acyl-sn-glycerol 3-phosphate (lysophosphatidic acid or LPA). The next three steps are localized to the endoplasmic reticulum membrane. The enzyme 1-acyl-sn-glycerol-3-phosphate acyltransferase converts LPA into phosphatidic acid (1,2-diacyl-sn-glycerol 3-phosphate) by esterifying an acyl-group to the sn-2 position of the glycerol backbone. Next, magnesium-dependent phosphatidate phosphatase catalyzes the conversion of phosphatidic acid into diacylglycerol. Last, the enzyme diacylglycerol O-acyltransferase synthesizes triacylglycerol from diacylglycerol and a fatty acyl-CoA.

Steps
1. NADH + Dihydroxyacetone phosphate + Hydrogen Ion => NAD + Glycerol 3-phosphate; enzyme: Glycerol-3-phosphate dehydrogenase [NAD(+)], cytoplasmic (GPD1)
2. Decanoyl-CoA + Glycerol 3-phosphate => Coenzyme A + LPA(10:0/0:0); enzyme: Glycerol-3-phosphate acyltransferase 1, mitochondrial (GPAM)
3. Stearoyl-CoA + LPA(10:0/0:0) => Coenzyme A + PA(10:0/18:0); enzyme: 1-acyl-sn-glycerol-3-phosphate acyltransferase alpha (AGPAT1)
4. Water + PA(10:0/18:0) => DG(10:0/18:0/0:0) + Phosphate; enzyme: Phosphatidate phosphatase LPIN1 (LPIN1)
5. Stearoyl-CoA + DG(10:0/18:0/0:0) => Coenzyme A + TG(10:0/18:0/18:0); enzyme: Diacylglycerol O-acyltransferase 1 (DGAT1)

Linked pathways
Glycolysis via Dihydroxyacetone phosphate

Proteins
Glycerol-3-phosphate acyltransferase 1, mitochondrial (GPAM, Q9HCL2); Glycerol-3-phosphate dehydrogenase [NAD(+)], cytoplasmic (GPD1, P21695); 1-acyl-sn-glycerol-3-phosphate acyltransferase alpha (AGPAT1, Q99943); Diacylglycerol O-acyltransferase 1 (DGAT1, O75907); Phosphatidate phosphatase LPIN1 (LPIN1, Q14693)

Metabolites
Coenzyme A; DG(10:0/18:0/0:0); Decanoyl-CoA; Dihydroxyacetone phosphate; Glycerol 3-phosphate; Hydrogen Ion; LPA(10:0/0:0); NAD; NADH; PA(10:0/18:0); Phosphate; Stearoyl-CoA; TG(10:0/18:0/18:0); Water

References
PMID 18238778, PMID 21873652, PMID 16214399, PMID 8944226, PMID 24549054, PMID 7772607, PMID 14702039, PMID 17974005